One subsystem of akk_GCF_000020225.1 (Zhangjyfree/fast-mic-manuscript), a genome-scale metabolic model of an organism or community that the file does not name: 4 reactions and 1 gene.

- Isopentenyldiphosphate <-> DMAPP in the cytosol. Isopentenyl-diphosphate delta3-delta2-isomerase (EC 5.3.3.2), no gene assigned.
- Isopentenyldiphosphate + DMAPP <-> PPi + H+ + Geranyldiphosphate in the cytosol. Dimethylallyl-diphosphate:isopentenyl-diphosphate (EC 2.5.1.1), encoded by NC_010655_1_1266.
- Isopentenyldiphosphate + Geranyldiphosphate -> PPi + H+ + Farnesyldiphosphate in the cytosol. Geranyl-diphosphate:isopentenyl-diphosphate geranyltrans-transferase (EC 2.5.1.10), encoded by NC_010655_1_1266.
- Isopentenyl phosphate <-> DMAP in the cytosol. Isopentenyl phosphate isomerase (EC 5.3.3.2), no gene assigned.

Subsystem: bisabolene biosynthesis (engineered)